A KEGG organism pathway
Organism: Bordetella holmesii 44057 (Prokaryotes > Bacteria > Betaproteobacteria > Bordetella)
Genes are placed on KEGG's reference pathway by orthology. The organism may not use every step.
Only part of this genome's gene assignments is listed here. (part 1 of 7)

## Reaction sequence 1
1) Acetyl-[acyl-carrier protein] + Malonyl-[acyl-carrier protein] <=> Acetoacetyl-[acp]. Acetyl-[acyl-carrier protein] + Malonyl-[acyl-carrier protein] <=> Acetoacetyl-[acp] + CO2 + Acyl-carrier protein (R04355, EC 2.3.1.179). Catalysed by 3-oxoacyl-[acyl-carrier-protein] synthase II: fabF (D558_2290).
2) Acetoacetyl-[acp] <=> (3R)-3-Hydroxybutanoyl-[acyl-carrier protein]. (3R)-3-Hydroxybutanoyl-[acyl-carrier protein] + NADP+ <=> Acetoacetyl-[acp] + NADPH + H+ (R04533, EC 1.1.1.100). Catalysed by 3-oxoacyl-[acyl-carrier protein] reductase: D558_1156, D558_2820, D558_3809.
3) (3R)-3-Hydroxybutanoyl-[acyl-carrier protein] <=> But-2-enoyl-[acyl-carrier protein]. (3R)-3-Hydroxybutanoyl-[acyl-carrier protein] <=> But-2-enoyl-[acyl-carrier protein] + H2O (R04428, EC 4.2.1.59). Catalysed by 3-hydroxyacyl-[acyl-carrier-protein] dehydratase: fabZ (D558_3459).
4) But-2-enoyl-[acyl-carrier protein] <=> Butyryl-[acp]. Butyryl-[acp] + NAD+ <=> But-2-enoyl-[acyl-carrier protein] + NADH + H+ (R04429, EC 1.3.1.9). Catalysed by enoyl-[acyl-carrier protein] reductase I: fabI (D558_2062), D558_3021. Alternatively: Butyryl-[acp] + NADP+ <=> But-2-enoyl-[acyl-carrier protein] + NADPH + H+ (R04430, EC 1.3.1.10). Catalysed by enoyl-[acyl-carrier protein] reductase I: fabI, D558_3021.
5) Butyryl-[acp] + Malonyl-[acyl-carrier protein] <=> 3-Oxohexanoyl-[acp]. Butyryl-[acp] + Malonyl-[acyl-carrier protein] <=> 3-Oxohexanoyl-[acp] + CO2 + Acyl-carrier protein (R04952, EC 2.3.1.179). Catalysed by 3-oxoacyl-[acyl-carrier-protein] synthase II: fabF.
6) 3-Oxohexanoyl-[acp] <=> (3R)-3-Hydroxyhexanoyl-[acyl-carrier protein]. (3R)-3-Hydroxyhexanoyl-[acyl-carrier protein] + NADP+ <=> 3-Oxohexanoyl-[acp] + NADPH + H+ (R04953, EC 1.1.1.100). Catalysed by 3-oxoacyl-[acyl-carrier protein] reductase: D558_1156, D558_2820, D558_3809.
7) (3R)-3-Hydroxyhexanoyl-[acyl-carrier protein] <=> trans-Hex-2-enoyl-[acp]. (3R)-3-Hydroxyhexanoyl-[acyl-carrier protein] <=> trans-Hex-2-enoyl-[acp] + H2O (R04954, EC 4.2.1.59). Catalysed by 3-hydroxyacyl-[acyl-carrier-protein] dehydratase: fabZ.
8) trans-Hex-2-enoyl-[acp] <=> Hexanoyl-[acp]. Hexanoyl-[acp] + NAD+ <=> trans-Hex-2-enoyl-[acp] + NADH + H+ (R04955, EC 1.3.1.9). Catalysed by enoyl-[acyl-carrier protein] reductase I: fabI, D558_3021. Alternatively: Hexanoyl-[acp] + NADP+ <=> trans-Hex-2-enoyl-[acp] + NADPH + H+ (R04956, EC 1.3.1.10). Catalysed by enoyl-[acyl-carrier protein] reductase I: fabI, D558_3021.
9) Hexanoyl-[acp] + Malonyl-[acyl-carrier protein] <=> 3-Oxooctanoyl-[acp]. Hexanoyl-[acp] + Malonyl-[acyl-carrier protein] <=> 3-Oxooctanoyl-[acp] + CO2 + Acyl-carrier protein (R04957, EC 2.3.1.179). Catalysed by 3-oxoacyl-[acyl-carrier-protein] synthase II: fabF.
10) 3-Oxooctanoyl-[acp] <=> (3R)-3-Hydroxyoctanoyl-[acyl-carrier protein]. (3R)-3-Hydroxyoctanoyl-[acyl-carrier protein] + NADP+ <=> 3-Oxooctanoyl-[acp] + NADPH + H+ (R04536, EC 1.1.1.100). Catalysed by 3-oxoacyl-[acyl-carrier protein] reductase: D558_1156, D558_2820, D558_3809.
11) (3R)-3-Hydroxyoctanoyl-[acyl-carrier protein] <=> trans-Oct-2-enoyl-[acp]. (3R)-3-Hydroxyoctanoyl-[acyl-carrier protein] <=> trans-Oct-2-enoyl-[acp] + H2O (R04537, EC 4.2.1.59). Catalysed by 3-hydroxyacyl-[acyl-carrier-protein] dehydratase: fabZ.
12) trans-Oct-2-enoyl-[acp] <=> Octanoyl-[acp]. Octanoyl-[acp] + NAD+ <=> trans-Oct-2-enoyl-[acp] + NADH + H+ (R04958, EC 1.3.1.9). Catalysed by enoyl-[acyl-carrier protein] reductase I: fabI, D558_3021. Alternatively: Octanoyl-[acp] + NADP+ <=> trans-Oct-2-enoyl-[acp] + NADPH + H+ (R04959, EC 1.3.1.10). Catalysed by enoyl-[acyl-carrier protein] reductase I: fabI, D558_3021.
13) Octanoyl-[acp] + Malonyl-[acyl-carrier protein] <=> 3-Oxodecanoyl-[acp]. Octanoyl-[acp] + Malonyl-[acyl-carrier protein] <=> 3-Oxodecanoyl-[acp] + CO2 + Acyl-carrier protein (R04960, EC 2.3.1.179). Catalysed by 3-oxoacyl-[acyl-carrier-protein] synthase II: fabF.
14) 3-Oxodecanoyl-[acp] <=> (3R)-3-Hydroxydecanoyl-[acyl-carrier protein]. (3R)-3-Hydroxydecanoyl-[acyl-carrier protein] + NADP+ <=> 3-Oxodecanoyl-[acp] + NADPH (R04534, EC 1.1.1.100). Catalysed by 3-oxoacyl-[acyl-carrier protein] reductase: D558_1156, D558_2820, D558_3809.
15) (3R)-3-Hydroxydecanoyl-[acyl-carrier protein] <=> trans-Dec-2-enoyl-[acp]. (3R)-3-Hydroxydecanoyl-[acyl-carrier protein] <=> trans-Dec-2-enoyl-[acp] + H2O (R04535, EC 4.2.1.59). Catalysed by 3-hydroxyacyl-[acyl-carrier-protein] dehydratase: fabZ.
16) trans-Dec-2-enoyl-[acp] <=> Decanoyl-[acp]. Decanoyl-[acp] + NAD+ <=> trans-Dec-2-enoyl-[acp] + NADH + H+ (R04961, EC 1.3.1.9). Catalysed by enoyl-[acyl-carrier protein] reductase I: fabI, D558_3021. Alternatively: Decanoyl-[acp] + NADP+ <=> trans-Dec-2-enoyl-[acp] + NADPH + H+ (R04962, EC 1.3.1.10). Catalysed by enoyl-[acyl-carrier protein] reductase I: fabI, D558_3021.
17) Decanoyl-[acp] + Malonyl-[acyl-carrier protein] <=> 3-Oxododecanoyl-[acp]. Decanoyl-[acp] + Malonyl-[acyl-carrier protein] <=> 3-Oxododecanoyl-[acp] + CO2 + Acyl-carrier protein (R04963, EC 2.3.1.179). Catalysed by 3-oxoacyl-[acyl-carrier-protein] synthase II: fabF.
18) 3-Oxododecanoyl-[acp] <=> (3R)-3-Hydroxydodecanoyl-[acyl-carrier protein]. (3R)-3-Hydroxydodecanoyl-[acyl-carrier protein] + NADP+ <=> 3-Oxododecanoyl-[acp] + NADPH + H+ (R04964, EC 1.1.1.100). Catalysed by 3-oxoacyl-[acyl-carrier protein] reductase: D558_1156, D558_2820, D558_3809.
19) (3R)-3-Hydroxydodecanoyl-[acyl-carrier protein] <=> trans-Dodec-2-enoyl-[acp]. (3R)-3-Hydroxydodecanoyl-[acyl-carrier protein] <=> trans-Dodec-2-enoyl-[acp] + H2O (R04965, EC 4.2.1.59). Catalysed by 3-hydroxyacyl-[acyl-carrier-protein] dehydratase: fabZ.
20) trans-Dodec-2-enoyl-[acp] <=> Dodecanoyl-[acyl-carrier protein]. Dodecanoyl-[acyl-carrier protein] + NAD+ <=> trans-Dodec-2-enoyl-[acp] + NADH + H+ (R04724, EC 1.3.1.9). Catalysed by enoyl-[acyl-carrier protein] reductase I: fabI, D558_3021. Alternatively: Dodecanoyl-[acyl-carrier protein] + NADP+ <=> trans-Dodec-2-enoyl-[acp] + NADPH + H+ (R04725, EC 1.3.1.10). Catalysed by enoyl-[acyl-carrier protein] reductase I: fabI, D558_3021.
21) Dodecanoyl-[acyl-carrier protein] + Malonyl-[acyl-carrier protein] <=> 3-Oxotetradecanoyl-[acp]. Dodecanoyl-[acyl-carrier protein] + Malonyl-[acyl-carrier protein] <=> 3-Oxotetradecanoyl-[acp] + CO2 + Acyl-carrier protein (R04726, EC 2.3.1.179). Catalysed by 3-oxoacyl-[acyl-carrier-protein] synthase II: fabF.
22) 3-Oxotetradecanoyl-[acp] <=> (3R)-3-Hydroxytetradecanoyl-[acyl-carrier protein]. (3R)-3-Hydroxytetradecanoyl-[acyl-carrier protein] + NADP+ <=> 3-Oxotetradecanoyl-[acp] + NADPH + H+ (R04566, EC 1.1.1.100). Catalysed by 3-oxoacyl-[acyl-carrier protein] reductase: D558_1156, D558_2820, D558_3809.
23) (3R)-3-Hydroxytetradecanoyl-[acyl-carrier protein] <=> trans-Tetradec-2-enoyl-[acp]. (3R)-3-Hydroxytetradecanoyl-[acyl-carrier protein] <=> trans-Tetradec-2-enoyl-[acp] + H2O (R04568, EC 4.2.1.59). Catalysed by 3-hydroxyacyl-[acyl-carrier-protein] dehydratase: fabZ.
24) trans-Tetradec-2-enoyl-[acp] <=> Tetradecanoyl-[acp]. Tetradecanoyl-[acp] + NAD+ <=> trans-Tetradec-2-enoyl-[acp] + NADH + H+ (R04966, EC 1.3.1.9). Catalysed by enoyl-[acyl-carrier protein] reductase I: fabI, D558_3021. Alternatively: Tetradecanoyl-[acp] + NADP+ <=> trans-Tetradec-2-enoyl-[acp] + NADPH + H+ (R04967, EC 1.3.1.10). Catalysed by enoyl-[acyl-carrier protein] reductase I: fabI, D558_3021.
25) Tetradecanoyl-[acp] + Malonyl-[acyl-carrier protein] <=> 3-Oxohexadecanoyl-[acp]. Tetradecanoyl-[acp] + Malonyl-[acyl-carrier protein] <=> 3-Oxohexadecanoyl-[acp] + CO2 + Acyl-carrier protein (R04968, EC 2.3.1.179). Catalysed by 3-oxoacyl-[acyl-carrier-protein] synthase II: fabF.
26) 3-Oxohexadecanoyl-[acp] <=> (3R)-3-Hydroxypalmitoyl-[acyl-carrier protein]. (3R)-3-Hydroxypalmitoyl-[acyl-carrier protein] + NADP+ <=> 3-Oxohexadecanoyl-[acp] + NADPH + H+ (R04543, EC 1.1.1.100). Catalysed by 3-oxoacyl-[acyl-carrier protein] reductase: D558_1156, D558_2820, D558_3809.
27) (3R)-3-Hydroxypalmitoyl-[acyl-carrier protein] <=> trans-Hexadec-2-enoyl-[acp]. (3R)-3-Hydroxypalmitoyl-[acyl-carrier protein] <=> trans-Hexadec-2-enoyl-[acp] + H2O (R04544, EC 4.2.1.59). Catalysed by 3-hydroxyacyl-[acyl-carrier-protein] dehydratase: fabZ.
28) trans-Hexadec-2-enoyl-[acp] <=> Hexadecanoyl-[acp]. Hexadecanoyl-[acp] + NAD+ <=> trans-Hexadec-2-enoyl-[acp] + NADH + H+ (R04969, EC 1.3.1.9). Catalysed by enoyl-[acyl-carrier protein] reductase I: fabI, D558_3021. Alternatively: Hexadecanoyl-[acp] + NADP+ <=> trans-Hexadec-2-enoyl-[acp] + NADPH + H+ (R04970, EC 1.3.1.10). Catalysed by enoyl-[acyl-carrier protein] reductase I: fabI, D558_3021.

## Reaction sequence 2 (genes listed for only part of it)
1) Palmitoyl-CoA <=> trans-Hexadec-2-enoyl-CoA. Reaction R01279.
2) trans-Hexadec-2-enoyl-CoA <=> (S)-3-Hydroxyhexadecanoyl-CoA. (S)-3-Hydroxyhexadecanoyl-CoA <=> trans-Hexadec-2-enoyl-CoA + H2O (R04738, EC 4.2.1.17). Catalysed by enoyl-CoA hydratase: D558_1732; 3-hydroxyacyl-CoA dehydrogenase / enoyl-CoA hydratase / 3-hydroxybutyryl-CoA epimerase: D558_2790.
3) (S)-3-Hydroxyhexadecanoyl-CoA <=> 3-Oxopalmitoyl-CoA. (S)-3-Hydroxyhexadecanoyl-CoA + NAD+ <=> 3-Oxopalmitoyl-CoA + NADH + H+ (R04737, EC 1.1.1.35). Catalysed by 3-hydroxyacyl-CoA dehydrogenase / enoyl-CoA hydratase / 3-hydroxybutyryl-CoA epimerase: D558_2790; 3-hydroxyacyl-CoA dehydrogenase: D558_2788.
4) 3-Oxopalmitoyl-CoA <=> Tetradecanoyl-CoA + Acetyl-CoA. Tetradecanoyl-CoA + Acetyl-CoA <=> CoA + 3-Oxopalmitoyl-CoA (R03991, EC 2.3.1.16). Catalysed by acetyl-CoA acyltransferase: D558_2787.
5) Tetradecanoyl-CoA <=> trans-Tetradec-2-enoyl-CoA. Reaction R03990.
6) trans-Tetradec-2-enoyl-CoA <=> (S)-3-Hydroxytetradecanoyl-CoA. (S)-3-Hydroxytetradecanoyl-CoA <=> trans-Tetradec-2-enoyl-CoA + H2O (R04740, EC 4.2.1.17). Catalysed by enoyl-CoA hydratase: D558_1732; 3-hydroxyacyl-CoA dehydrogenase / enoyl-CoA hydratase / 3-hydroxybutyryl-CoA epimerase: D558_2790.
7) (S)-3-Hydroxytetradecanoyl-CoA <=> 3-Oxotetradecanoyl-CoA. (S)-3-Hydroxytetradecanoyl-CoA + NAD+ <=> 3-Oxotetradecanoyl-CoA + NADH (R04739, EC 1.1.1.35). Catalysed by 3-hydroxyacyl-CoA dehydrogenase / enoyl-CoA hydratase / 3-hydroxybutyryl-CoA epimerase: D558_2790; 3-hydroxyacyl-CoA dehydrogenase: D558_2788.
8) 3-Oxotetradecanoyl-CoA <=> Lauroyl-CoA + Acetyl-CoA. Lauroyl-CoA + Acetyl-CoA <=> CoA + 3-Oxotetradecanoyl-CoA (R03858, EC 2.3.1.16). Catalysed by acetyl-CoA acyltransferase: D558_2787.
9) Lauroyl-CoA <=> 2-trans-Dodecenoyl-CoA. Reaction R03857.
10) 2-trans-Dodecenoyl-CoA <=> (S)-3-Hydroxydodecanoyl-CoA. (S)-3-Hydroxydodecanoyl-CoA <=> 2-trans-Dodecenoyl-CoA + H2O (R04170, EC 4.2.1.17). Catalysed by enoyl-CoA hydratase: D558_1732; 3-hydroxyacyl-CoA dehydrogenase / enoyl-CoA hydratase / 3-hydroxybutyryl-CoA epimerase: D558_2790.
11) (S)-3-Hydroxydodecanoyl-CoA <=> 3-Oxododecanoyl-CoA. (S)-3-Hydroxydodecanoyl-CoA + NAD+ <=> 3-Oxododecanoyl-CoA + NADH + H+ (R04741, EC 1.1.1.35). Catalysed by 3-hydroxyacyl-CoA dehydrogenase / enoyl-CoA hydratase / 3-hydroxybutyryl-CoA epimerase: D558_2790; 3-hydroxyacyl-CoA dehydrogenase: D558_2788.
12) 3-Oxododecanoyl-CoA <=> Decanoyl-CoA + Acetyl-CoA. Decanoyl-CoA + Acetyl-CoA <=> CoA + 3-Oxododecanoyl-CoA (R04742, EC 2.3.1.16). Catalysed by acetyl-CoA acyltransferase: D558_2787.
13) Decanoyl-CoA <=> trans-Dec-2-enoyl-CoA. Reaction R04754.
14) trans-Dec-2-enoyl-CoA <=> (S)-Hydroxydecanoyl-CoA. (S)-Hydroxydecanoyl-CoA <=> trans-Dec-2-enoyl-CoA + H2O (R04744, EC 4.2.1.17). Catalysed by enoyl-CoA hydratase: D558_1732; 3-hydroxyacyl-CoA dehydrogenase / enoyl-CoA hydratase / 3-hydroxybutyryl-CoA epimerase: D558_2790.
15) (S)-Hydroxydecanoyl-CoA <=> 3-Oxodecanoyl-CoA. (S)-Hydroxydecanoyl-CoA + NAD+ <=> 3-Oxodecanoyl-CoA + NADH + H+ (R04743, EC 1.1.1.35). Catalysed by 3-hydroxyacyl-CoA dehydrogenase: D558_2788.
16) 3-Oxodecanoyl-CoA <=> Octanoyl-CoA + Acetyl-CoA. Octanoyl-CoA + Acetyl-CoA <=> CoA + 3-Oxodecanoyl-CoA (R03778, EC 2.3.1.16). Catalysed by acetyl-CoA acyltransferase: D558_2787.
17) Octanoyl-CoA <=> trans-Oct-2-enoyl-CoA. Reaction R03777.
18) trans-Oct-2-enoyl-CoA <=> (S)-3-Hydroxyoctanoyl-CoA. (S)-3-Hydroxyoctanoyl-CoA <=> trans-Oct-2-enoyl-CoA + H2O (R04746, EC 4.2.1.17). Catalysed by enoyl-CoA hydratase: D558_1732; 3-hydroxyacyl-CoA dehydrogenase / enoyl-CoA hydratase / 3-hydroxybutyryl-CoA epimerase: D558_2790.
19) (S)-3-Hydroxyoctanoyl-CoA <=> 3-Oxooctanoyl-CoA. (S)-3-Hydroxyoctanoyl-CoA + NAD+ <=> 3-Oxooctanoyl-CoA + NADH + H+ (R04745, EC 1.1.1.35). Catalysed by 3-hydroxyacyl-CoA dehydrogenase / enoyl-CoA hydratase / 3-hydroxybutyryl-CoA epimerase: D558_2790; 3-hydroxyacyl-CoA dehydrogenase: D558_2788.
20) 3-Oxooctanoyl-CoA <=> Hexanoyl-CoA + Acetyl-CoA. Hexanoyl-CoA + Acetyl-CoA <=> CoA + 3-Oxooctanoyl-CoA (R04747, EC 2.3.1.16). Catalysed by acetyl-CoA acyltransferase: D558_2787.
21) Hexanoyl-CoA <=> trans-Hex-2-enoyl-CoA. Reaction R04751.
22) trans-Hex-2-enoyl-CoA <=> (S)-Hydroxyhexanoyl-CoA. (S)-Hydroxyhexanoyl-CoA <=> trans-Hex-2-enoyl-CoA + H2O (R04749, EC 4.2.1.17). Catalysed by enoyl-CoA hydratase: D558_1732; 3-hydroxyacyl-CoA dehydrogenase / enoyl-CoA hydratase / 3-hydroxybutyryl-CoA epimerase: D558_2790.
23) (S)-Hydroxyhexanoyl-CoA <=> 3-Oxohexanoyl-CoA. (S)-Hydroxyhexanoyl-CoA + NAD+ <=> 3-Oxohexanoyl-CoA + NADH + H+ (R04748, EC 1.1.1.35). Catalysed by 3-hydroxyacyl-CoA dehydrogenase / enoyl-CoA hydratase / 3-hydroxybutyryl-CoA epimerase: D558_2790; 3-hydroxyacyl-CoA dehydrogenase: D558_2788.
24) 3-Oxohexanoyl-CoA <=> Butanoyl-CoA + Acetyl-CoA. Acetyl-CoA + Butanoyl-CoA <=> CoA + 3-Oxohexanoyl-CoA (R01177, EC 2.3.1.16, 2.3.1.9). Catalysed by acetyl-CoA C-acetyltransferase: D558_0747, D558_1493, D558_2791; acetyl-CoA acyltransferase: D558_2787.
25) Butanoyl-CoA <=> Crotonoyl-CoA. Reaction R01175.
26) Crotonoyl-CoA <=> (S)-3-Hydroxybutanoyl-CoA. (S)-3-Hydroxybutanoyl-CoA <=> Crotonoyl-CoA + H2O (R03026, EC 4.2.1.17). Catalysed by enoyl-CoA hydratase: D558_1732; 3-hydroxyacyl-CoA dehydrogenase / enoyl-CoA hydratase / 3-hydroxybutyryl-CoA epimerase: D558_2790.
27) (S)-3-Hydroxybutanoyl-CoA <=> Acetoacetyl-CoA. (S)-3-Hydroxybutanoyl-CoA + NAD+ <=> Acetoacetyl-CoA + NADH + H+ (R01975, EC 1.1.1.35). Catalysed by 3-hydroxyacyl-CoA dehydrogenase / enoyl-CoA hydratase / 3-hydroxybutyryl-CoA epimerase: D558_2790; 3-hydroxyacyl-CoA dehydrogenase: D558_2788.
28) Acetoacetyl-CoA <=> Acetyl-CoA. 2 Acetyl-CoA <=> CoA + Acetoacetyl-CoA (R00238, EC 2.3.1.16, 2.3.1.9). Catalysed by acetyl-CoA C-acetyltransferase: D558_0747, D558_1493, D558_2791; acetyl-CoA acyltransferase: D558_2787.

## Reaction sequence 3
1) Acetyl-CoA + Oxaloacetate <=> Citrate. Citrate + CoA <=> Acetyl-CoA + H2O + Oxaloacetate (R00351, EC 2.3.3.1, 2.3.3.5). Catalysed by citrate synthase: gltA (D558_2378); 2-methylcitrate synthase: D558_2368.
2) Citrate <=> Isocitrate. Citrate <=> cis-Aconitate + H2O (R01325, EC 4.2.1.3). Catalysed by aconitate hydratase 2 / 2-methylisocitrate dehydratase: acnB (D558_0792). Then: Isocitrate <=> cis-Aconitate + H2O (R01900, EC 4.2.1.3). Catalysed by aconitate hydratase 2 / 2-methylisocitrate dehydratase: acnB. Alternatively: Citrate <=> Isocitrate (R01324, EC 4.2.1.3). Catalysed by aconitate hydratase 2 / 2-methylisocitrate dehydratase: acnB.
3) Isocitrate <=> 2-Oxoglutarate. Isocitrate + NADP+ <=> Oxalosuccinate + NADPH + H+ (R01899, EC 1.1.1.42). Catalysed by isocitrate dehydrogenase: icd (D558_0215), D558_3527. Then: Oxalosuccinate <=> 2-Oxoglutarate + CO2 (R00268, EC 1.1.1.42). Catalysed by isocitrate dehydrogenase: icd, D558_3527. Alternatively: Isocitrate + NADP+ <=> 2-Oxoglutarate + CO2 + NADPH + H+ (R00267, EC 1.1.1.42). Catalysed by isocitrate dehydrogenase: icd, D558_3527.
4) 2-Oxoglutarate + Enzyme N6-(lipoyl)lysine => [Dihydrolipoyllysine-residue succinyltransferase] S-succinyldihydrolipoyllysine. 2-Oxoglutarate + Thiamin diphosphate <=> 3-Carboxy-1-hydroxypropyl-ThPP + CO2 (R00621, EC 1.2.4.2). Catalysed by 2-oxoglutarate dehydrogenase E1 component: sucA (D558_2396). Then: 3-Carboxy-1-hydroxypropyl-ThPP + Enzyme N6-(lipoyl)lysine <=> [Dihydrolipoyllysine-residue succinyltransferase] S-succinyldihydrolipoyllysine + Thiamin diphosphate (R03316, EC 1.2.4.2). Catalysed by 2-oxoglutarate dehydrogenase E1 component: sucA. Alternatively: 2-Oxoglutarate + Enzyme N6-(lipoyl)lysine <=> [Dihydrolipoyllysine-residue succinyltransferase] S-succinyldihydrolipoyllysine + CO2 (R01700, EC 1.2.4.2). Catalysed by 2-oxoglutarate dehydrogenase E1 component: sucA.
5) [Dihydrolipoyllysine-residue succinyltransferase] S-succinyldihydrolipoyllysine => Succinyl-CoA + Enzyme N6-(dihydrolipoyl)lysine. Succinyl-CoA + Enzyme N6-(dihydrolipoyl)lysine <=> CoA + [Dihydrolipoyllysine-residue succinyltransferase] S-succinyldihydrolipoyllysine (R02570, EC 2.3.1.61). Catalysed by 2-oxoglutarate dehydrogenase E2 component (dihydrolipoamide succinyltransferase): sucB (D558_2398).
6) Enzyme N6-(dihydrolipoyl)lysine <=> Enzyme N6-(lipoyl)lysine. Enzyme N6-(dihydrolipoyl)lysine + NAD+ <=> Enzyme N6-(lipoyl)lysine + NADH + H+ (R07618, EC 1.8.1.4). Catalysed by dihydrolipoyl dehydrogenase: D558_2399, D558_3305, D558_3667.
7) Succinyl-CoA <=> Succinate. ATP + Succinate + CoA <=> ADP + Orthophosphate + Succinyl-CoA (R00405, EC 6.2.1.5). Catalysed by succinyl-CoA synthetase alpha subunit: sucD (D558_3148); succinyl-CoA synthetase beta subunit: sucC (D558_3147). Alternatively: Succinyl-CoA + Acetate <=> Acetyl-CoA + Succinate (R10343, EC 2.8.3.18). Catalysed by succinyl-CoA:acetate CoA-transferase: D558_0784.
8) Succinate <=> Fumarate. Quinone + Succinate <=> Hydroquinone + Fumarate (R02164, EC 1.3.5.1). Catalysed by succinate dehydrogenase flavoprotein subunit: sdhA (D558_2374); succinate dehydrogenase iron-sulfur subunit: D558_2375; succinate dehydrogenase cytochrome b subunit: sdhC (D558_2372); succinate dehydrogenase membrane anchor subunit: sdhD (D558_2373).
9) Fumarate <=> (S)-Malate. (S)-Malate <=> Fumarate + H2O (R01082, EC 4.2.1.2). Catalysed by fumarate hydratase, class I: D558_1007; fumarate hydratase, class II: fumC (D558_0989).
10) (S)-Malate <=> Oxaloacetate. (S)-Malate + NAD+ <=> Oxaloacetate + NADH + H+ (R00342, EC 1.1.1.37). Catalysed by malate dehydrogenase: mdh (D558_2370).

## Reaction sequence 4
1) 5-Phospho-alpha-D-ribose 1-diphosphate + L-Glutamine <=> 5-Phosphoribosylamine. 5-Phosphoribosylamine + Diphosphate + L-Glutamate <=> L-Glutamine + 5-Phospho-alpha-D-ribose 1-diphosphate + H2O (R01072, EC 2.4.2.14). Catalysed by amidophosphoribosyltransferase: purF (D558_3478).
2) 5-Phosphoribosylamine <=> 5'-Phosphoribosylglycinamide. ATP + 5-Phosphoribosylamine + Glycine <=> ADP + Orthophosphate + 5'-Phosphoribosylglycinamide (R04144, EC 6.3.4.13). Catalysed by phosphoribosylamine---glycine ligase: purD (D558_0029).
3) 5'-Phosphoribosylglycinamide <=> 5'-Phosphoribosyl-N-formylglycinamide. 10-Formyltetrahydrofolate + 5'-Phosphoribosylglycinamide <=> Tetrahydrofolate + 5'-Phosphoribosyl-N-formylglycinamide (R04325, EC 2.1.2.2). Catalysed by phosphoribosylglycinamide formyltransferase 1: purN (D558_3247). Alternatively: Formate + ATP + 5'-Phosphoribosylglycinamide <=> ADP + Orthophosphate + 5'-Phosphoribosyl-N-formylglycinamide (R06974, EC 6.3.1.21). Catalysed by phosphoribosylglycinamide formyltransferase 2: purT (D558_1827).
4) 5'-Phosphoribosyl-N-formylglycinamide <=> 2-(Formamido)-N1-(5'-phosphoribosyl)acetamidine. ATP + 5'-Phosphoribosyl-N-formylglycinamide + L-Glutamine + H2O <=> ADP + Orthophosphate + 2-(Formamido)-N1-(5'-phosphoribosyl)acetamidine + L-Glutamate (R04463, EC 6.3.5.3). Catalysed by phosphoribosylformylglycinamidine synthase: D558_3844.
5) 2-(Formamido)-N1-(5'-phosphoribosyl)acetamidine <=> Aminoimidazole ribotide. ATP + 2-(Formamido)-N1-(5'-phosphoribosyl)acetamidine <=> ADP + Orthophosphate + Aminoimidazole ribotide (R04208, EC 6.3.3.1). Catalysed by phosphoribosylformylglycinamidine cyclo-ligase: purM (D558_0995).
6) Aminoimidazole ribotide <=> 5-Carboxyamino-1-(5-phospho-D-ribosyl)imidazole. ATP + Aminoimidazole ribotide + HCO3- <=> ADP + Orthophosphate + 5-Carboxyamino-1-(5-phospho-D-ribosyl)imidazole (R07404, EC 6.3.4.18). Catalysed by 5-(carboxyamino)imidazole ribonucleotide synthase: purK (D558_3052).
7) 5-Carboxyamino-1-(5-phospho-D-ribosyl)imidazole <=> 1-(5-Phospho-D-ribosyl)-5-amino-4-imidazolecarboxylate (R07405, EC 5.4.99.18). Catalysed by 5-(carboxyamino)imidazole ribonucleotide mutase: purE (D558_3051).
8) 1-(5-Phospho-D-ribosyl)-5-amino-4-imidazolecarboxylate <=> 1-(5'-Phosphoribosyl)-5-amino-4-(N-succinocarboxamide)-imidazole. ATP + 1-(5-Phospho-D-ribosyl)-5-amino-4-imidazolecarboxylate + L-Aspartate <=> ADP + Orthophosphate + 1-(5'-Phosphoribosyl)-5-amino-4-(N-succinocarboxamide)-imidazole (R04591, EC 6.3.2.6). Catalysed by phosphoribosylaminoimidazole-succinocarboxamide synthase: purC (D558_3050).
9) 1-(5'-Phosphoribosyl)-5-amino-4-(N-succinocarboxamide)-imidazole <=> 1-(5'-Phosphoribosyl)-5-amino-4-imidazolecarboxamide. 1-(5'-Phosphoribosyl)-5-amino-4-(N-succinocarboxamide)-imidazole <=> Fumarate + 1-(5'-Phosphoribosyl)-5-amino-4-imidazolecarboxamide (R04559, EC 4.3.2.2). Catalysed by adenylosuccinate lyase: purB (D558_2621).
10) 1-(5'-Phosphoribosyl)-5-amino-4-imidazolecarboxamide <=> 1-(5'-Phosphoribosyl)-5-formamido-4-imidazolecarboxamide. 10-Formyltetrahydrofolate + 1-(5'-Phosphoribosyl)-5-amino-4-imidazolecarboxamide <=> Tetrahydrofolate + 1-(5'-Phosphoribosyl)-5-formamido-4-imidazolecarboxamide (R04560, EC 2.1.2.3). Catalysed by phosphoribosylaminoimidazolecarboxamide formyltransferase / IMP cyclohydrolase: purH (D558_0305).
11) 1-(5'-Phosphoribosyl)-5-formamido-4-imidazolecarboxamide <=> IMP. IMP + H2O <=> 1-(5'-Phosphoribosyl)-5-formamido-4-imidazolecarboxamide (R01127, EC 3.5.4.10). Catalysed by phosphoribosylaminoimidazolecarboxamide formyltransferase / IMP cyclohydrolase: purH.

## Reaction sequence 5
1) Pyruvate <=> (S)-2-Acetolactate. (S)-2-Acetolactate + CO2 <=> 2 Pyruvate (R00226, EC 2.2.1.6). Catalysed by acetolactate synthase I/II/III large subunit: D558_1649, ilvB (D558_3349); acetolactate synthase I/III small subunit: ilvN (D558_3348).
2) (S)-2-Acetolactate <=> 3-Hydroxy-3-methyl-2-oxobutanoic acid (R05071, EC 1.1.1.86). Catalysed by ketol-acid reductoisomerase: ilvC (D558_3347).
3) 3-Hydroxy-3-methyl-2-oxobutanoic acid => (R)-2,3-Dihydroxy-3-methylbutanoate. (R)-2,3-Dihydroxy-3-methylbutanoate + NADP+ <=> 3-Hydroxy-3-methyl-2-oxobutanoic acid + NADPH + H+ (R04440, EC 1.1.1.86). Catalysed by ketol-acid reductoisomerase: ilvC.
- Alternative to steps 2-3: (S)-2-Acetolactate => (R)-2,3-Dihydroxy-3-methylbutanoate. (R)-2,3-Dihydroxy-3-methylbutanoate + NADP+ <=> (S)-2-Acetolactate + NADPH + H+ (R04439, EC 1.1.1.86). Catalysed by ketol-acid reductoisomerase: ilvC.
4) (R)-2,3-Dihydroxy-3-methylbutanoate <=> 3-Methyl-2-oxobutanoic acid. (R)-2,3-Dihydroxy-3-methylbutanoate <=> 3-Methyl-2-oxobutanoic acid + H2O (R04441, EC 4.2.1.9). Catalysed by dihydroxy-acid dehydratase: ilvD (D558_1070), D558_1664.
5) 3-Methyl-2-oxobutanoic acid <=> L-Valine. L-Valine + 2-Oxoglutarate <=> 3-Methyl-2-oxobutanoic acid + L-Glutamate (R01214, EC 2.6.1.42). Catalysed by branched-chain amino acid aminotransferase: ilvE (D558_0881), D558_2247.
6) New starting compound: 2-Oxobutanoate <=> (S)-2-Aceto-2-hydroxybutanoate. Pyruvate + 2-Oxobutanoate <=> (S)-2-Aceto-2-hydroxybutanoate + CO2 (R08648, EC 2.2.1.6). Catalysed by acetolactate synthase I/II/III large subunit: D558_1649, ilvB; acetolactate synthase I/III small subunit: ilvN.
7) (S)-2-Aceto-2-hydroxybutanoate <=> (R)-3-Hydroxy-3-methyl-2-oxopentanoate (R05069, EC 1.1.1.86). Catalysed by ketol-acid reductoisomerase: ilvC.
8) (R)-3-Hydroxy-3-methyl-2-oxopentanoate => (R)-2,3-Dihydroxy-3-methylpentanoate. (R)-2,3-Dihydroxy-3-methylpentanoate + NADP+ <=> (R)-3-Hydroxy-3-methyl-2-oxopentanoate + NADPH + H+ (R05068, EC 1.1.1.86). Catalysed by ketol-acid reductoisomerase: ilvC.
9) (R)-2,3-Dihydroxy-3-methylpentanoate <=> (S)-3-Methyl-2-oxopentanoic acid. (R)-2,3-Dihydroxy-3-methylpentanoate <=> (S)-3-Methyl-2-oxopentanoic acid + H2O (R05070, EC 4.2.1.9). Catalysed by dihydroxy-acid dehydratase: ilvD, D558_1664.
10) (S)-3-Methyl-2-oxopentanoic acid <=> L-Isoleucine. L-Isoleucine + 2-Oxoglutarate <=> (S)-3-Methyl-2-oxopentanoic acid + L-Glutamate (R02199, EC 2.6.1.42). Catalysed by branched-chain amino acid aminotransferase: ilvE, D558_2247.

## Reaction sequence 6 (genes listed for only part of it)
1) L-Glutamate <=> L-Glutamyl-tRNA(Glu). tRNA(Glu) + L-Glutamate + ATP <=> L-Glutamyl-tRNA(Glu) + Diphosphate + AMP (R05578, EC 6.1.1.17). Catalysed by glutamyl-tRNA synthetase: gltX (D558_1990).
2) L-Glutamyl-tRNA(Glu) <=> (S)-4-Amino-5-oxopentanoate. L-Glutamyl-tRNA(Glu) + NADPH + H+ <=> (S)-4-Amino-5-oxopentanoate + tRNA(Glu) + NADP+ (R04109, EC 1.2.1.70). Catalysed by glutamyl-tRNA reductase: hemA (D558_1091).
3) (S)-4-Amino-5-oxopentanoate <=> 5-Aminolevulinate. 5-Aminolevulinate <=> (S)-4-Amino-5-oxopentanoate (R02272, EC 5.4.3.8). Catalysed by glutamate-1-semialdehyde 2,1-aminomutase: hemL (D558_1945).
4) 5-Aminolevulinate <=> Porphobilinogen. 2 5-Aminolevulinate <=> Porphobilinogen + 2 H2O (R00036, EC 4.2.1.24). Catalysed by porphobilinogen synthase: D558_1452.
5) Porphobilinogen <=> Hydroxymethylbilane. 4 Porphobilinogen + H2O <=> Hydroxymethylbilane + 4 Ammonia (R00084, EC 2.5.1.61). Catalysed by hydroxymethylbilane synthase: hemC (D558_3152).
6) Hydroxymethylbilane <=> Uroporphyrinogen III. Hydroxymethylbilane <=> Uroporphyrinogen III + H2O (R03165, EC 4.2.1.75). Catalysed by uroporphyrinogen-III synthase: D558_3154.
7) Uroporphyrinogen III <=> Coproporphyrinogen III. Uroporphyrinogen III <=> Coproporphyrinogen III + 4 CO2 (R03197, EC 4.1.1.37). Catalysed by uroporphyrinogen decarboxylase: D558_1747.
8) Coproporphyrinogen III <=> Protoporphyrinogen IX. Coproporphyrinogen III + Oxygen <=> Protoporphyrinogen IX + 2 CO2 + 2 H2O (R03220, EC 1.3.3.3). Catalysed by coproporphyrinogen III oxidase: D558_0030. Alternatively: Coproporphyrinogen III + 2 S-Adenosyl-L-methionine <=> Protoporphyrinogen IX + 2 CO2 + 2 L-Methionine + 2 5'-Deoxyadenosine (R06895, EC 1.3.98.3). Catalysed by oxygen-independent coproporphyrinogen III oxidase: hemN (D558_3211).
9) Protoporphyrinogen IX <=> Protoporphyrin. Reaction R03222 or R09489 or R12605.
10) Protoporphyrin <=> Heme. Protoporphyrin + Fe2+ <=> Heme + 2 H+ (R00310, EC 4.98.1.1). Catalysed by protoporphyrin/coproporphyrin ferrochelatase: hemH (D558_0230).

## Reaction sequence 7
1) 5-Phospho-alpha-D-ribose 1-diphosphate <=> 1-(5-Phospho-D-ribosyl)-ATP. 1-(5-Phospho-D-ribosyl)-ATP + Diphosphate <=> ATP + 5-Phospho-alpha-D-ribose 1-diphosphate (R01071, EC 2.4.2.17). Catalysed by ATP phosphoribosyltransferase: hisG (D558_1567); ATP phosphoribosyltransferase regulatory subunit: D558_2165.
2) 1-(5-Phospho-D-ribosyl)-ATP <=> Phosphoribosyl-AMP. 1-(5-Phospho-D-ribosyl)-ATP + H2O <=> Phosphoribosyl-AMP + Diphosphate (R04035, EC 3.6.1.31). Catalysed by phosphoribosyl-ATP pyrophosphohydrolase: hisE (D558_1559).
3) Phosphoribosyl-AMP <=> 5-(5-Phospho-D-ribosylaminoformimino)-1-(5-phosphoribosyl)-imidazole-4-carboxamide. Phosphoribosyl-AMP + H2O <=> 5-(5-Phospho-D-ribosylaminoformimino)-1-(5-phosphoribosyl)-imidazole-4-carboxamide (R04037, EC 3.5.4.19). Catalysed by phosphoribosyl-AMP cyclohydrolase: D558_1560.
4) 5-(5-Phospho-D-ribosylaminoformimino)-1-(5-phosphoribosyl)-imidazole-4-carboxamide <=> N-(5'-Phospho-D-1'-ribulosylformimino)-5-amino-1-(5''-phospho-D-ribosyl)-4-imidazolecarboxamide (R04640, EC 5.3.1.16). Catalysed by phosphoribosylformimino-5-aminoimidazole carboxamide ribotide isomerase: hisA (D558_1562).
5) N-(5'-Phospho-D-1'-ribulosylformimino)-5-amino-1-(5''-phospho-D-ribosyl)-4-imidazolecarboxamide <=> D-erythro-1-(Imidazol-4-yl)glycerol 3-phosphate. N-(5'-Phospho-D-1'-ribulosylformimino)-5-amino-1-(5''-phospho-D-ribosyl)-4-imidazolecarboxamide + L-Glutamine <=> D-erythro-1-(Imidazol-4-yl)glycerol 3-phosphate + 1-(5'-Phosphoribosyl)-5-amino-4-imidazolecarboxamide + L-Glutamate (R04558, EC 4.3.2.10). Catalysed by imidazole glycerol-phosphate synthase subunit HisF: hisF (D558_1561); imidazole glycerol-phosphate synthase subunit HisH: hisH (D558_1563).
6) D-erythro-1-(Imidazol-4-yl)glycerol 3-phosphate <=> 3-(Imidazol-4-yl)-2-oxopropyl phosphate. D-erythro-1-(Imidazol-4-yl)glycerol 3-phosphate <=> 3-(Imidazol-4-yl)-2-oxopropyl phosphate + H2O (R03457, EC 4.2.1.19). Catalysed by imidazoleglycerol-phosphate dehydratase: D558_1564.

This pathway is Metabolic pathways - Bordetella holmesii 44057.
KEGG pathway bhm01100
Class: Pathway map
